AGORA2 Enterococcus faecalis SF105: Plant polysaccharide degradation
Organism: Enterococcus faecalis SF105
3 reactions.

1. Beta-2-1 fructan degradation, extracellular, EC 3.2.1.65
   2 H2O + Kestose (2 fru, 1 glc inulin-type fructo-oligosaccharide) -> 2 D-Fructose + D-glucose  (extracellular space)

2. Beta-2-1 fructan degradation, extracellular, EC 3.2.1.65
   4 H2O + Kestopentaose (4 fru, 1 glc inulin-type fructo-oligosaccharide) -> 4 D-Fructose + D-glucose  (extracellular space)

3. Beta-2-1 fructan degradation, extracellular, EC 3.2.1.65
   3 H2O + Kestotetraose (3 fru, 1 glc inulin-type fructo-oligosaccharide) -> 3 D-Fructose + D-glucose  (extracellular space)